One subsystem of tyr_ana (SBRG/MetPath), a genome-scale metabolic model of Escherichia coli str. K-12 substr. MG1655: 195 reactions and 178 genes.

- 3-hydroxycinnamic acid + H+ + NADH + O2 -> 2,3-dihydroxicinnamic acid + H2O + NAD+ in the cytosol. 3-hydroxycinnamate hydroxylase (EC 1.14.13.127), encoded by mhpA [b0347].
- 2,3-dihydroxicinnamic acid + O2 -> H+ + 2-hydroxy-6-ketononatrienedioate in the cytosol. 2,3-dihydroxycinnamate 1,2-dioxygenase (EC 1.13.11.16), encoded by mhpB [b0348].
- H2O + 2-hydroxy-6-ketononatrienedioate -> Fumarate + H+ + 2-Oxopent-4-enoate in the cytosol. 2-hydroxy-6-ketononotrienedioate hydrolase (EC 3.7.1.14), encoded by mhpC [b0349].
- H2O + 2-Oxopent-4-enoate -> 4-Hydroxy-2-oxopentanoate in the cytosol. 2-oxopent-4-enoate hydratase (EC 4.2.1.80), encoded by mhpD [b0350].
- 4-Hydroxy-2-oxopentanoate -> Acetaldehyde + Pyruvate in the cytosol. 4-hydroxy-2-oxopentanoate aldolase (EC 4.1.2, 4.1.2.n4, 4.1.3.39), encoded by mhpE [b0352].
- Acetaldehyde + H2O + NAD+ -> Acetate + 2 H+ + NADH in the cytosol. Aldehyde dehydrogenase (acetaldehyde, NAD) (EC 1.2.1.3, 1.2.1.5), encoded by puuC [b1300].
- Acetaldehyde + H2O + NADP+ -> Acetate + 2 H+ + NADPH in the cytosol. Aldehyde dehydrogenase (acetaldehyde, NADP) (EC 1.2.1.-, 1.2.1.4, 1.2.1.5), encoded by aldB [b3588].
- 2-Dehydro-3-deoxy-D-galactonate 6-phosphate <-> Glyceraldehyde 3-phosphate + Pyruvate in the cytosol. 2-dehydro-3-deoxy-6-phosphogalactonate aldolase (EC 4.1.2.21, 4.1.2.55), encoded by dgoA [b4477].
- D-Tagatose 1,6-biphosphate <-> Dihydroxyacetone phosphate + Glyceraldehyde 3-phosphate in the cytosol. Tagatose-bisphosphate aldolase (EC 4.1.2.40), encoded by (kbaZ [b3132] and kbaY [b3137]) or (gatZ [b2095] and gatY [b2096]).
- L-Fuculose 1-phosphate <-> Dihydroxyacetone phosphate + L-Lactaldehyde in the cytosol. L-fuculose 1-phosphate aldolase (EC 4.1.2.17), encoded by ygbL [b2738] or fucA [b2800].
- Glycerol 3-phosphate + NADP+ <-> Dihydroxyacetone phosphate + H+ + NADPH in the cytosol. Glycerol-3-phosphate dehydrogenase (NADP) (EC 1.1.1.94), encoded by gpsA [b3608].
- L-Rhamnulose 1-phosphate <-> Dihydroxyacetone phosphate + L-Lactaldehyde in the cytosol. Rhamnulose-1-phosphate aldolase (EC 4.1.2.19), encoded by rhaD [b3902].
- H2O + L-Lactaldehyde + NAD+ -> 2 H+ + L-Lactate + NADH in the cytosol. Lactaldehyde dehydrogenase (EC 1.2.1.22), encoded by aldA [b1415].
- H+ + L-Lactaldehyde + NADH <-> (S)-Propane-1,2-diol + NAD+ in the cytosol. Lacaldehyde reductase (S-propane-1,2-diol forming) (EC 1.1.1.77), encoded by fucO [b2799].
- Methylisocitrate <-> Pyruvate + Succinate in the cytosol. Methylisocitrate lyase (EC 4.1.3.30), encoded by prpB [b0331].
- Propanoyl-CoA + Succinate -> Propionate (n-C3:0) + Succinyl-CoA in the cytosol. Propanoyl-CoA: succinate CoA-transferase (EC 2.8.3.1), encoded by scpC [b2920].
- ATP + CoA + Propionate (n-C3:0) -> ADP + Phosphate + Propanoyl-CoA in the cytosol. Acetate-CoA ligase (ADP-forming) (EC 6.2.1.13), encoded by acs [b4069].
- H2O + Oxaloacetate + Propanoyl-CoA -> 2-Methylcitrate + CoA + H+ in the cytosol. 2-methylcitrate synthase (EC 2.3.3.5), encoded by prpC [b0333].
- 2-Methylcitrate -> Cis-2-Methylaconitate + H2O in the cytosol. 2-methylcitrate dehydratase (EC 4.2.1.79), encoded by prpD [b0334].
- Cis-2-Methylaconitate + H2O <-> Methylisocitrate in the cytosol. 2-methylisocitrate dehydratase (EC 4.2.1.99), encoded by acnB [b0118].
- Phosphate + Propanoyl-CoA -> CoA + Propanoyl phosphate in the cytosol. Phosphate acetyltransferase (EC 2.3.1.222, 2.3.1.8), encoded by pta [b2297].
- ADP + Propanoyl phosphate <-> ATP + Propionate (n-C3:0) in the cytosol. Propionate kinase (EC 2.7.2.15), encoded by tdcD [b3115].
- Succinyl-CoA -> (S)-Methylmalonyl-CoA in the cytosol. Methylmalonyl-CoA mutase, encoded by scpA [b2917].
- H+ + (S)-Methylmalonyl-CoA -> CO2 + Propanoyl-CoA in the cytosol. Methylmalonyl-CoA decarboxylase (EC 4.1.1.41, 4.1.1.9), encoded by scpB [b2919].
- 3-(3-hydroxy-phenyl)propionate + H+ + NADH + O2 -> 3-(2,3-Dihydroxyphenyl)propanoate + H2O + NAD+ in the cytosol. 3-(3-hydroxy-phenyl)propionate hydroxylase (EC 1.14.13.127), encoded by mhpA [b0347].
- 3-(2,3-Dihydroxyphenyl)propanoate + O2 -> H+ + 2-Hydroxy-6-oxonona-2,4-diene-1,9-dioate in the cytosol. 2,3-dihydroxypheylpropionate 1,2-dioxygenase (EC 1.13.11.16), encoded by mhpB [b0348].
- H2O + 2-Hydroxy-6-oxonona-2,4-diene-1,9-dioate -> H+ + 2-Oxopent-4-enoate + Succinate in the cytosol. 2-hydroxy-6-ketonona-2,4-dienedioic acid hydrolase (EC 3.7.1.14), encoded by mhpC [b0349].
- D-Ribulose 5-phosphate <-> D-Arabinose 5-phosphate in the cytosol. Arabinose-5-phosphate isomerase (EC 5.3.1.13), encoded by kdsD [b3197] or gutQ [b2708].
- 1,4-alpha-D-glucan -> Maltohexaose in the cytosol. Alpha-amylase, encoded by amyA [b1927].
- Maltose + Maltohexaose -> D-Glucose + Maltoheptaose in the cytosol. Amylomaltase (maltohexaose) (EC 2.4.1.25), encoded by malQ [b3416].
- Acetyl-CoA + D-Glucose <-> 6-Acetyl-D-glucose + CoA in the cytosol. D-glucose O-acetyltransferase (EC 2.3.1.79), encoded by maa [b0459].
- D-Glucose <-> D-Fructose in the cytosol. Xylose isomerase (EC 5.3.1.5), encoded by xylA [b3565].
- ATP + D-Fructose -> ADP + D-Fructose 6-phosphate + H+ in the cytosol. Hexokinase (D-fructose:ATP) (EC 2.7.1.1, 2.7.1.4), encoded by mak [b0394].
- Allulose 6-phosphate <-> D-Fructose 6-phosphate in the cytosol. Allulose 6-phosphate epimerase (EC 5.1.3, 5.1.3.-), encoded by alsE [b4085].
- D-Fructose 6-phosphate + H2O -> D-Fructose + Phosphate in the cytosol. D-fructose 6-phosphate phosphatase, encoded by ybiV [b0822].
- D-Mannitol 1-phosphate + NAD+ <-> D-Fructose 6-phosphate + H+ + NADH in the cytosol. Mannitol-1-phosphate 5-dehydrogenase (EC 1.1.1.17), encoded by mtlD [b3600].
- D-Mannose 6-phosphate <-> D-Fructose 6-phosphate in the cytosol. Mannose-6-phosphate isomerase (EC 5.3.1.8), encoded by manA [b1613].
- NAD+ + D-Sorbitol 6-phosphate <-> D-Fructose 6-phosphate + H+ + NADH in the cytosol. Sorbitol-6-phosphate dehydrogenase (EC 1.1.1.140), encoded by srlD [b2705].
- H2O + Maltoheptaose -> D-Glucose + Maltohexaose in the cytosol. Maltodextrin glucosidase (maltoheptaose) (EC 3.2.1.20), encoded by malZ [b0403].
- H2O + Maltohexaose -> D-Glucose + Maltopentaose in the cytosol. Maltodextrin glucosidase (maltohexaose) (EC 3.2.1.20), encoded by malZ [b0403].
- Maltose + Maltopentaose -> D-Glucose + Maltohexaose in the cytosol. Amylomaltase (maltopentaose) (EC 2.4.1.25), encoded by malQ [b3416].
- Maltohexaose + Phosphate <-> D-Glucose 1-phosphate + Maltopentaose in the cytosol. Maltodextrin phosphorylase (maltohexaose) (EC 2.4.1.1), encoded by malP [b3417].
- Maltopentaose + Phosphate <-> D-Glucose 1-phosphate + Maltotetraose in the cytosol. Maltodextrin phosphorylase (maltopentaose) (EC 2.4.1.1), encoded by malP [b3417].
- Maltoheptaose + Phosphate <-> D-Glucose 1-phosphate + Maltohexaose in the cytosol. Maltodextrin phosphorylase (maltoheptaose) (EC 2.4.1.1), encoded by malP [b3417].
- D-Glucose 1-phosphate <-> D-Glucose 6-phosphate in the cytosol. Phosphoglucomutase (EC 5.4.2.2, 5.4.2.5, 5.4.2.8), encoded by yqaB [b2690] or pgm [b0688].
- Fructoselysine Phosphate + H2O <-> D-Glucose 6-phosphate + L-Lysine in the cytosol. Fructoselysine phosphate deglycase, encoded by frlB [b3371].
- D-Glucose 6-phosphate + UDPglucose -> H+ + Alpha,alpha'-Trehalose 6-phosphate + UDP in the cytosol. Alpha,alpha-trehalose-phosphate synthase (UDP-forming) (EC 2.4.1.15), encoded by otsA [b1896].
- H2O + Alpha,alpha'-Trehalose 6-phosphate -> D-Glucose 6-phosphate + D-Glucose in the cytosol. Trehalose-6-phosphate hydrolase (EC 3.2.1.122, 3.2.1.93), encoded by treC [b4239].
- H2O + Alpha,alpha'-Trehalose 6-phosphate -> Phosphate + Trehalose in the cytosol. Trehalose-phosphatase (EC 3.1.3.12), encoded by otsB [b1897].
- H2O + Trehalose -> 2 D-Glucose in the cytosol. Alpha,alpha-trehalase (EC 3.2.1.28), encoded by treF [b3519].
- Alpha-D-Galactose 1-phosphate + UDPglucose <-> D-Glucose 1-phosphate + UDPgalactose in the cytosol. UDPglucose--hexose-1-phosphate uridylyltransferase (EC 2.7.7.12), encoded by galT [b0758].
- UDPglucose <-> UDPgalactose in the cytosol. UDPglucose 4-epimerase (EC 5.1.3.2), encoded by galE [b0759].
- Maltose + Maltotetraose -> D-Glucose + Maltopentaose in the cytosol. Amylomaltase (maltotetraose) (EC 2.4.1.25), encoded by malQ [b3416].
- H2O + Maltopentaose -> D-Glucose + Maltotetraose in the cytosol. Maltodextrin glucosidase (maltopentaose) (EC 3.2.1.20, 3.2.1.74), encoded by malZ [b0403].
- H2O + Maltotetraose -> D-Glucose + Maltotriose in the cytosol. Maltodextrin glucosidase (maltotetraose), encoded by malZ [b0403].
- Maltose + Maltotriose -> D-Glucose + Maltotetraose in the cytosol. Amylomaltase (maltotriose) (EC 2.4.1.25), encoded by malQ [b3416].
- H2O + Maltotriose -> D-Glucose + Maltose in the cytosol. Maltodextrin glucosidase (maltotriose) (EC 3.2.1.20), encoded by malZ [b0403].
- Acetyl-CoA + Maltose <-> Acetyl-maltose + CoA in the cytosol. Maltose O-acetyltransferase (EC 2.3.1.79), encoded by maa [b0459].
- 1,4-alpha-D-glucan -> Maltohexaose in the periplasm. Alpha-amylase (periplasm), encoded by malS [b3571].
- Arbutin 6-phosphate + H2O -> D-Glucose 6-phosphate + Hydroquinone in the cytosol. Arbutin 6-phosphate glucohydrolase (EC 3.2.1.86), encoded by bglA [b2901].
- N-acetylmuramate 6-phosphate + H2O -> N-Acetyl-D-glucosamine 6-phosphate + D-Lactate in the cytosol. N-acetylmuramate 6-phosphate hydrolase (EC 4.2.1.126), encoded by murQ [b2428].
- N-Acetyl-D-glucosamine 6-phosphate + H2O -> Acetate + D-Glucosamine 6-phosphate in the cytosol. N-acetylglucosamine-6-phosphate deacetylase (EC 3.5.1.25), encoded by nagA [b0677].
- D-Glucosamine 6-phosphate + H2O -> D-Fructose 6-phosphate + Ammonium in the cytosol. Glucosamine-6-phosphate deaminase (EC 3.5.99.6), encoded by nagB [b0678].
- N-Acetyl-D-mannosamine 6-phosphate <-> N-Acetyl-D-glucosamine 6-phosphate in the cytosol. N-acetylmannosamine 6-phosphate epimerase (EC 5.1.3.9), encoded by nanE [b3223].
- N-Acetylneuraminate -> N-Acetyl-D-mannosamine + Pyruvate in the cytosol. N-Acetylneuraminate lyase (EC 4.1.3.3), encoded by nanA [b3225].
- N-Acetyl-D-mannosamine + ATP -> N-Acetyl-D-mannosamine 6-phosphate + ADP + H+ in the cytosol. N-acetyl-D-mannosamine kinase (EC 2.7.1.60), encoded by nanK [b3222].
- Adenosine + H2O -> Adenine + D-Ribose in the cytosol. Adenosine hydrolase (EC 3.2.2.1, 3.2.2.7, 3.2.2.8), encoded by rihC [b0030].
- ATP + D-Ribose -> ADP + H+ + Alpha-D-Ribose 5-phosphate in the cytosol. Ribokinase (EC 2.7.1.15), encoded by rbsK [b3752].
- Alpha-D-Ribose 1-phosphate <-> Alpha-D-Ribose 5-phosphate in the cytosol. Phosphopentomutase (EC 5.4.2, 5.4.2.2, 5.4.2.7), encoded by yhfW [b3380] or deoB [b4383].
- H2O + Alpha-D-Ribose 5-phosphate -> Phosphate + D-Ribose in the cytosol. Ribose 5-phosphate phosphatase, encoded by ybiV [b0822].
- D-Glyceraldehyde + H+ + NADH <-> Glycerol + NAD+ in the cytosol. Alcohol dehydrogenase (glycerol) (EC 1.1.1.21, 1.1.1.72), encoded by frmA [b0356].
- Glycerol + NAD+ -> Dihydroxyacetone + H+ + NADH in the cytosol. Glycerol dehydrogenase (EC 1.1.1.6), encoded by gldA [b3945].
- Dihydroxyacetone + Phosphoenolpyruvate -> Dihydroxyacetone phosphate + Pyruvate in the cytosol. Dihydroxyacetone phosphotransferase (EC 2.7.1.121), encoded by dhaK [b1200] and dhaL [b1199] and dhaM [b1198] and ptsH [b2415] and ptsI [b2416].
- ATP + Glycerol -> ADP + Glycerol 3-phosphate + H+ in the cytosol. Glycerol kinase (EC 2.7.1.30), encoded by glpK [b3926].
- Glycerol 3-phosphate + H2O -> Glycerol + Phosphate in the cytosol. Glycerol-3-phosphatase (EC 3.1.3.2, 3.1.3.21), encoded by ybiV [b0822].
- H2O + NAD+ + Phenylacetaldehyde <-> 2 H+ + NADH + Phenylacetic acid in the cytosol. Aldehyde dehydrogenase (phenylacetaldehyde, NAD) (EC 1.2.1.39, 1.2.1.5), encoded by feaB [b1385].
- ATP + CoA + Phenylacetic acid -> AMP + Phenylacetyl-CoA + Diphosphate in the cytosol. Phenylacetate-CoA ligase (EC 6.2.1.30), encoded by paaK [b1398].
- H+ + NADPH + O2 + Phenylacetyl-CoA -> H2O + NADP+ + Ring 1,2-epoxyphenylacetyl-CoA in the cytosol. Ring 1,2-phenylacetyl-CoA epoxidase (NADPH), encoded by paaA [b1388] and paaB [b1389] and paaC [b1390] and paaD [b1391] and paaE [b1392].
- Ring 1,2-epoxyphenylacetyl-CoA <-> 2-oxepin-2(3H)-ylideneacetyl-CoA in the cytosol. Ring 1,2-epoxyphenylacetyl-CoA isomerase (oxepin-CoA forming), encoded by paaG [b1394].
- 2-oxepin-2(3H)-ylideneacetyl-CoA + 2 H2O + NADP+ -> 3-oxo-5,6-dehydrosuberyl-CoA + 2 H+ + NADPH in the cytosol. Oxepin-CoA hydrolase/ 3-oxo-5,6-dehydrosuberyl-CoA semialdehyde dehydrogenase (NADP+), encoded by paaZ [b1387].
- 3-oxo-5,6-dehydrosuberyl-CoA + CoA -> 2,3-dehydroadipyl-CoA + Acetyl-CoA in the cytosol. 3-oxo-5,6-dehydrosuberyl-CoA thiolase (EC 2.3.1.223), encoded by paaG [b1394] and paaJ [b1397].
- 2,3-dehydroadipyl-CoA + H2O <-> (3S)-3-Hydroxyadipyl-CoA in the cytosol. 2,3-dehydroadipyl-CoA hydratase (EC 4.2.1.17), encoded by paaF [b1393].
- (3S)-3-Hydroxyadipyl-CoA + NAD+ <-> H+ + NADH + 3-Oxoadipyl-CoA in the cytosol. 3-hydroxyadipyl-CoA dehydrogenase (NAD+) (EC 1.1.1.157, 1.1.1.35), encoded by paaH [b1395].
- CoA + 3-Oxoadipyl-CoA -> Acetyl-CoA + Succinyl-CoA in the cytosol. 3-oxoadipyl-CoA thiolase (EC 2.3.1.16, 2.3.1.174), encoded by paaJ [b1397].
- Acetoacetate + Acetyl-CoA -> Acetoacetyl-CoA + Acetate in the cytosol. Acetyl-CoA:acetoacetyl-CoA transferase (EC 2.8.3.8, 2.8.3.9), encoded by atoD [b2221] and atoA [b2222].
- Acetyl-CoA + Butyrate (n-C4:0) -> Acetate + Butanoyl-CoA in the cytosol. Acetyl-CoA:butyrate-CoA transferase (EC 2.8.3.8), encoded by atoD [b2221] and atoA [b2222].
- Acetyl-CoA + Hexanoate (n-C6:0) -> Acetate + Hexanoyl-CoA (n-C6:0CoA) in the cytosol. Acetyl-CoA:hexanoate-CoA transferase (EC 2.8.3.8), encoded by atoD [b2221] and atoA [b2222].
- H2O + NADP+ + Propanal -> 2 H+ + NADPH + Propionate (n-C3:0) in the cytosol. Aldehyde dehydrogenase (propanal, NADP), encoded by aldB [b3588].
- Butanal + H2O + NAD+ -> Butyrate (n-C4:0) + 2 H+ + NADH in the cytosol. Aldehyde dehydrogenase (butanal, NAD), no gene assigned.
- D-Allose + ATP -> ADP + D-Allose 6-phosphate + H+ in the cytosol. Allose kinase (EC 2.7.1.55), encoded by alsK [b4084].
- D-Allose 6-phosphate <-> Allulose 6-phosphate in the cytosol. Allose 6-phosphate isomerase (EC 5.3.1.6), encoded by rpiB [b4090].
- Allantoate + 2 H+ + 2 H2O -> CO2 + 2 Ammonium + (-)-Ureidoglycolate in the cytosol. Allantoate amidohydrolase (EC 3.5.3.9), encoded by allC [b0516].
- NAD+ + (-)-Ureidoglycolate -> H+ + NADH + Oxalureate in the cytosol. Ureidoglycolate dehydrogenase (EC 1.1.1.154, 1.1.1.350), encoded by allD [b0517].
- D-Altronate -> 2-Dehydro-3-deoxy-D-gluconate + H2O in the cytosol. Altronate hydrolase (EC 4.2.1.7), encoded by uxaA [b3091].
- 2-Dehydro-3-deoxy-D-gluconate + ATP -> 2-Dehydro-3-deoxy-D-gluconate 6-phosphate + ADP + H+ in the cytosol. 2-dehydro-3-deoxygluconokinase (EC 2.7.1.178, 2.7.1.45), encoded by kdgK [b3526].
- L-Arabinose <-> L-Ribulose in the cytosol. L-arabinose isomerase (EC 5.3.1.4, 5.3.1.5), encoded by araA [b0062].
- ATP + L-Ribulose -> ADP + H+ + L-Ribulose 5-phosphate in the cytosol. L-ribulokinase (L-ribulose) (EC 2.7.1.16), encoded by araB [b0063].
- L-Ribulose 5-phosphate <-> D-Xylulose 5-phosphate in the cytosol. L-ribulose-phosphate 4-epimerase (EC 5.1.3.4), encoded by ulaF [b4198] or sgbE [b3583] or araD [b0061].
- L-ascorbate-6-phosphate + H2O -> 3-keto-L-gulonate-6-phosphate + H+ in the cytosol. L-ascorbate 6-phosphate lactonase (EC 3.1.1, 3.1.1.-), encoded by ulaG [b4192].
- 3-keto-L-gulonate-6-phosphate + H+ -> CO2 + L-Xylulose 5-phosphate in the cytosol. 3-keto-L-gulonate 6-phosphate decarboxylase (EC 4.1.1.85), encoded by ulaD [b4196] or sgbH [b3581].
- L-Xylulose 5-phosphate -> L-Ribulose 5-phosphate in the cytosol. L-xylulose 5-phosphate 3-epimerase (EC 5.-.-.-, 5.1.3.22), encoded by ulaE [b4197].
- Trans-Cinnamate + H+ + NADH + O2 -> Cis-3-(3-carboxyethenyl)-3,5-cyclohexadiene-1,2-diol + NAD+ in the cytosol. Cinnamate dioxygenase (EC 1.14.12.19), encoded by hcaE [b2538] and hcaF [b2539] and hcaC [b2540] and hcaD [b2542].
- Cis-3-(3-carboxyethenyl)-3,5-cyclohexadiene-1,2-diol + NAD+ -> 2,3-dihydroxicinnamic acid + H+ + NADH in the cytosol. 2,3-dihydroxycinnamate dehydrogenase (EC 1.3.1.87), encoded by hcaB [b2541].
- Cytidine + H2O -> Cytosine + D-Ribose in the cytosol. Cytidine hydrolase (EC 3.2.2.3, 3.2.2.8), encoded by rihB [b2162] or rihA [b0651] or rihC [b0030].
- 2,3-diaminopropionate + H2O -> 2 Ammonium + Pyruvate in the cytosol. 2,3-diaminopropionate amonnia lyase (EC 4.3.1.15), encoded by ygeX [b2871].
- Diacetylchitobiose-6-phosphate + H2O -> N-Acetyl-D-glucosamine + N-Acetyl-D-glucosamine 6-phosphate in the cytosol. Diacetylchitobiose-6-phosphate hydrolase, encoded by chbF [b1734].
- 6,7-Dihydropteridine + 3 H+ + NADPH -> NADP+ + 5,6,7,8-tetrahydropteridine in the cytosol. Dihydropteridine reductase (EC 1.5.1.34), encoded by nfsB [b0578]. Closed in the default model.
- 6,7-Dihydropteridine + 3 H+ + NADH -> NAD+ + 5,6,7,8-tetrahydropteridine in the cytosol. Dihydropteridine reductase (NADH) (EC 1.5.1.34), encoded by nfsB [b0578]. Closed in the default model.
- 2,5-diketo-D-gluconate + H+ + NADPH -> 2-Dehydro-L-gulonate + NADP+ in the cytosol. 2,5-diketo-D-gluconate reductase, encoded by dkgB [b0207] or dkgA [b3012].
- 2-Dehydro-L-gulonate + H+ + NADH -> D-Gluconate + NAD+ in the cytosol. 2-Dehydro-L-gulonate reductase to gluconate (NADH), encoded by ghrB [b3553].
- 5-Dehydro-D-gluconate + H+ + NADPH <-> D-Gluconate + NADP+ in the cytosol. 5-dehydro-D-gluconate reductase (EC 1.1.1, 1.1.1.69), encoded by idnO [b4266].
- ATP + D-Gluconate -> 6-Phospho-D-gluconate + ADP + H+ in the cytosol. Gluconokinase (EC 2.7.1.12), encoded by idnK [b4268] or gntK [b3437].
- 2-Dehydro-L-gulonate + H+ + NADPH -> D-Gluconate + NADP+ in the cytosol. 2-Dehydro-L-gulonate reductase to gluconate (NADPH), encoded by ghrB [b3553].
- 2-Dehydro-L-gulonate + H+ + NADH -> L-Idonate + NAD+ in the cytosol. 2-dehydro-L-gulonate reductase (NADH), encoded by ghrB [b3553].
- 5-Dehydro-D-gluconate + H+ + NADH <-> L-Idonate + NAD+ in the cytosol. L-idonate 5-dehydrogenase (EC 1.1.1.264, 1.1.1.366), encoded by idnD [b4267].
- 2-Dehydro-L-gulonate + H+ + NADPH -> L-Idonate + NADP+ in the cytosol. 2-dehydro-L-gulonate reductase (NADPH), encoded by ghrB [b3553].
- 2,5-diketo-D-gluconate + H+ + NADH -> 5-Dehydro-D-gluconate + NAD+ in the cytosol. 2,5-diketo-D-gluconate reductase (NADH), encoded by ghrB [b3553].
- 5-Dehydro-D-gluconate + H+ + NADPH -> L-Idonate + NADP+ in the cytosol. L-indonate 5-dehydrogenase (NADP) (EC 1.1.1.264), encoded by idnD [b4267].
- 2,5-diketo-D-gluconate + H+ + NADPH -> 5-Dehydro-D-gluconate + NADP+ in the cytosol. 2,5-diketo-D-gluconate reductase (NADPH) (EC 1.1.1, 1.1.1.215), encoded by ghrB [b3553].
- 2,3-Dioxo-L-gulonate + H+ + NADH -> 3-Dehydro-L-gulonate + NAD+ in the cytosol. 2,3 dioxo-L-gulonate reductase (EC 1.1.1.130), encoded by yiaK [b3575].
- 3-Dehydro-L-gulonate + ATP -> 3-keto-L-gulonate-6-phosphate + ADP + H+ in the cytosol. 3-keto-L-gulonate kinase (EC 2.7.1.53), encoded by lyxK [b3580].
- D-tartrate -> H2O + Oxaloacetate in the cytosol. D(-)-tartrate dehydratase (EC 4.2.1.81), encoded by fumB [b4122].
- L-Fucose <-> L-fuculose in the cytosol. L-fucose isomerase (EC 5.3.1.3), encoded by fucI [b2802].
- ATP + L-fuculose -> ADP + L-Fuculose 1-phosphate + H+ in the cytosol. L-fuculokinase (EC 2.7.1.51), encoded by fucK [b2803].
- H2O + Sucrose 6-phosphate -> D-Fructose + D-Glucose 6-phosphate in the cytosol. Beta-fructofuranosidase (EC 3.2.1.26), no gene assigned.
- ATP + D-Fructose 1-phosphate -> ADP + D-Fructose 1,6-bisphosphate + H+ in the cytosol. Fructose-1-phosphate kinase (EC 2.7.1.56), encoded by fruK [b2168].
- Psicoselysine <-> Fructoselysine in the cytosol. Fructoselysine 3-epimerase, encoded by frlC [b4474].
- ATP + Fructoselysine -> ADP + Fructoselysine Phosphate + H+ in the cytosol. Fructoselysine Kinase, encoded by frlD [b3374].
- Glycerol 2-phosphate + H2O -> Glycerol + Phosphate in the cytosol. Glycerol-2-phosphate phosphatase (EC 3.1.3.19), encoded by suhB [b2533].
- Glycerol 2-phosphate + H2O -> Glycerol + Phosphate in the periplasm. Glycerol 2-phosphate phosphatase (periplasmic) (EC 3.1.3.19), encoded by aphA [b4055].
- D-Galactarate -> 5-Dehydro-4-deoxy-D-glucarate + H2O in the cytosol. Galactarate dehydratase (EC 4.2.1.42), encoded by garD [b3128].
- 5-Dehydro-4-deoxy-D-glucarate -> 2-Hydroxy-3-oxopropanoate + Pyruvate in the cytosol. 5-dehydro-4-deoxyglucarate aldolase (EC 4.1.2.20), encoded by garL [b3126].
- Hydroxypyruvate <-> 2-Hydroxy-3-oxopropanoate in the cytosol. Hydroxypyruvate isomerase (EC 5.3.1.22), encoded by hyi [b0508].
- 2-Hydroxy-3-oxopropanoate + H+ + NADH <-> (R)-Glycerate + NAD+ in the cytosol. Tartronate semialdehyde reductase (EC 1.1.1, 1.1.1.60), encoded by glxR [b0509] or garR [b3125].
- L-Galactonate + NAD+ -> H+ + NADH + D-Tagaturonate in the cytosol. L-galactonate oxidoreductase (EC 1.1.1.), encoded by lgoD [b4358].
- D-Galacturonate <-> D-Tagaturonate in the cytosol. Glucuronate isomerase (D-galacturonate) (EC 5.3.1.12), encoded by uxaC [b3092].
- D-Altronate + NAD+ <-> H+ + NADH + D-Tagaturonate in the cytosol. Tagaturonate reductase (EC 1.1.1.58), encoded by uxaB [b1521].
- D-Galactonate -> 2-Dehydro-3-deoxy-D-galactonate + H2O in the cytosol. Galactonate dehydratase (EC 4.2.1.140, 4.2.1.6), encoded by dgoD [b4478].
- 2-Dehydro-3-deoxy-D-galactonate + ATP -> 2-Dehydro-3-deoxy-D-galactonate 6-phosphate + ADP + H+ in the cytosol. 2-dehydro-3-deoxygalactonokinase (EC 2.7.1.178, 2.7.1.58), encoded by dgoK [b3693].
- Beta D-Galactose -> D-Galactose in the periplasm. Aldose-1-epimerase (EC 5.1.3.3), encoded by galM [b0756].
- H2O + Melibiose -> D-Galactose + D-Glucose in the cytosol. A-galactosidase (melibiose) (EC 3.2.1.22), encoded by melA [b4119].
- ATP + D-Galactose <-> ADP + Alpha-D-Galactose 1-phosphate + H+ in the cytosol. Galactokinase (EC 2.7.1.6), encoded by wcaK [b2045] or galK [b0757].
- D-Glucarate -> 5-Dehydro-4-deoxy-D-glucarate + H2O in the cytosol. Glucarate dehydratase (EC 4.2.1.40), encoded by gudX [b2788] or gudD [b2787].
- Galactitol 1-phosphate + NAD+ <-> H+ + NADH + D-Tagatose 6-phosphate in the cytosol. Galactitol-1-phosphate dehydrogenase (EC 1.1.1.251, 1.1.1.), encoded by gatD [b2091].
- ATP + D-Tagatose 6-phosphate -> ADP + H+ + D-Tagatose 1,6-biphosphate in the cytosol. Phosphofructokinase (EC 2.7.1.11, 2.7.1.144, 2.7.1.56), encoded by pfkA [b3916].
- D-Glucuronate <-> D-Fructuronate in the cytosol. Glucuronate isomerase (D-glucuronate) (EC 5.3.1.12), encoded by uxaC [b3092].
- D-Mannonate + NAD+ <-> D-Fructuronate + H+ + NADH in the cytosol. Mannonate oxidoreductase (EC 1.1.1.57), encoded by uxuB [b4323].
- H+ + Hydroxypyruvate + NADH -> (R)-Glycerate + NAD+ in the cytosol. Hydroxypyruvate reductase (NADH) (EC 1.1.1.26, 1.1.1.29, 1.1.1.81), encoded by ghrA [b1033] or ghrB [b3553].
- H+ + Hydroxypyruvate + NADPH -> (R)-Glycerate + NADP+ in the cytosol. Hydroxypyruvate reductase (NADPH) (EC 1.1.1, 1.1.1.79, 1.1.1.81), encoded by ghrA [b1033] or ghrB [b3553].
- H2O + Lactose -> D-Galactose + D-Glucose in the cytosol. B-galactosidase (EC 3.2.1.108, 3.2.1.23), encoded by lacZ [b0344].
- H2O + Lactose -> D-Galactose + D-Glucose in the periplasm. B-galactosidase (EC 3.2.1.108, 3.2.1.23), encoded by bglX [b2132].
- L-Lyxose -> L-Xylulose in the cytosol. Lyxose isomerase (EC 5.3.1.-), encoded by rhaA [b3903].
- ATP + L-Xylulose -> ADP + H+ + L-Xylulose 5-phosphate in the cytosol. L-xylulokinase (EC 2.7.1.53), encoded by araB [b0063] or lyxK [b3580].
- D-Malate + NAD+ -> CO2 + NADH + Pyruvate in the cytosol. Malate decarboxylating oxidoreductase (decarboxylating) (EC 1.1.1.83), encoded by dmlA [b1800].
- H2O + 2(alpha-D-Mannosyl-6-phosphate)-D-glycerate -> (R)-Glycerate + D-Mannose 6-phosphate in the cytosol. 2-O-alpha-mannosyl-6-phosphate-D-glycerate hydrolase (EC 3.2.1.170), encoded by mngB [b0732].
- H2O + D-Mannose 6-phosphate -> D-Mannose + Phosphate in the cytosol. Mannose 6-phosphate phosphatase, encoded by ybiV [b0822].
- ATP + D-Mannose -> ADP + H+ + D-Mannose 6-phosphate in the cytosol. Hexokinase (D-mannose:ATP) (EC 2.7.1.1, 2.7.1.7), no gene assigned.
- D-Mannose 1-phosphate <-> D-Mannose 6-phosphate in the cytosol. Phosphomannomutase (EC 5.4.2.8), encoded by cpsG [b2048].
- D-Mannonate -> 2-Dehydro-3-deoxy-D-gluconate + H2O in the cytosol. D-mannonate hydrolyase (EC 4.2.1.8), encoded by uxuA [b4322].
- 2-Oxobutanoate + CoA -> Formate + Propanoyl-CoA in the cytosol. 2-Oxobutanoate formate lyase (EC 2.3.1, 2.3.1.54), encoded by ((pflA [b0902] and pflB [b0903]) and grcA [b2579]) or (pflA [b0902] and pflB [b0903]) or (pflA [b0902] and tdcE [b3114]).
- Formyl-CoA + Oxalate <-> Formate + Oxalyl-CoA in the cytosol. Formyl-CoA Transferase (EC 2.8.3.16), encoded by frc [b2374].
- H+ + Oxalyl-CoA -> CO2 + Formyl-CoA in the cytosol. Oxalyl-CoA decarboxylase (EC 4.1.1.8), encoded by oxc [b2373].
- 2-Phosphoglycolate + H2O -> Glycolate + Phosphate in the cytosol. Phosphoglycolate phosphatase (EC 3.1.3.18), encoded by gph [b3385].
- Glycolate + Ubiquinone-8 -> Glyoxylate + Ubiquinol-8 in the cytosol. Glycolate oxidase, encoded by glcD [b2979] and glcF [b4467] and glcE [b4468].
- Glycolate + Menaquinone 8 -> Glyoxylate + Menaquinol 8 in the cytosol. Glycolate oxidase, encoded by glcD [b2979] and glcF [b4467] and glcE [b4468].
- 2-Demethylmenaquinone 8 + Glycolate -> 2-Demethylmenaquinol 8 + Glyoxylate in the cytosol. Glycolate oxidase, encoded by glcD [b2979] and glcF [b4467] and glcE [b4468].
- 6 H2O + Myo-Inositol hexakisphosphate -> Myo-Inositol + 6 Phosphate in the periplasm. Phytase (periplasm), encoded by appA [b0980].
- 2-Deoxy-D-ribose 1-phosphate <-> 2-Deoxy-D-ribose 5-phosphate in the cytosol. Phosphopentomutase 2 (deoxyribose) (EC 5.4.2.7), encoded by deoB [b4383].
- 2-Deoxy-D-ribose 5-phosphate -> Acetaldehyde + Glyceraldehyde 3-phosphate in the cytosol. Deoxyribose-phosphate aldolase (EC 4.1.2.4), encoded by deoC [b4381].
- H+ + NADH + O2 + Phenylpropanoate -> Cis-3-(3-carboxyethyl)-3,5-cyclohexadiene-1,2-diol + NAD+ in the cytosol. Phenylpropanoate Dioxygenase (EC 1.14.12.19), encoded by hcaE [b2538] and hcaF [b2539] and hcaC [b2540] and hcaD [b2542].
- Cis-3-(3-carboxyethyl)-3,5-cyclohexadiene-1,2-diol + NAD+ -> 3-(2,3-Dihydroxyphenyl)propanoate + H+ + NADH in the cytosol. 2,3-dihydroxyphenylpropionate dehydrogenase (EC 1.3.1.87), encoded by hcaB [b2541].
- ATP + Alpha-D-Ribose 1-phosphate -> ADP + H+ + D-Ribose 1,5-bisphosphate in the cytosol. Ribose 1-phosphokinase, no gene assigned.
- ATP + D-Ribose 1,5-bisphosphate -> ADP + 5-Phospho-alpha-D-ribose 1-diphosphate in the cytosol. Ribose-1,5-bisphosphokinase (EC 2.7.4.23), encoded by phnN [b4094].
- H2O + Alpha-D-Ribose 5-phosphate -> Phosphate + D-Ribose in the periplasm. Ribose 5-phosphate phosphatase, encoded by aphA [b4055].
- L-Rhamnose <-> L-Rhamnulose in the cytosol. L-rhamnose isomerase (EC 5.3.1.14), encoded by rhaA [b3903].
- ATP + L-Rhamnulose -> ADP + H+ + L-Rhamnulose 1-phosphate in the cytosol. Rhamnulokinase (EC 2.7.1.5), encoded by rhaB [b3904].
- L-tartrate -> H2O + Oxaloacetate in the cytosol. L(+)-tartrate dehydratase (EC 4.2.1.32), encoded by ttdA [b3061] and ttdB [b3062].
- 2-Oxoglutarate + O2 + Taurine -> Aminoacetaldehyde + CO2 + H+ + Sulfite + Succinate in the cytosol. Taurine dioxygenase (EC 1.14.11.17), encoded by tauD [b0368].
- H2O + Trehalose -> 2 D-Glucose in the periplasm. Alpha,alpha-trehalase (periplasm) (EC 3.2.1.28), encoded by treA [b1197].
- H2O + UDP-N-acetyl-D-galactosamine -> N-Acetyl-D-galactosamine 1-phosphate + 2 H+ + UMP in the periplasm. UDP-N-acetyl-D-galactosamine pyrophosphohydrolase (periplasm) (EC 3.6.1.45), encoded by ushA [b0480].
- N-Acetyl-D-galactosamine 1-phosphate + H2O -> N-Acetyl-D-galactosamine + Phosphate in the periplasm. N-acetyl-D-galactosamine 1-phosphatase (periplasm) (EC 3.1.3.10), no gene assigned.
- H2O + UDP-N-acetyl-D-glucosamine -> N-Acetyl-D-glucosamine 1-phosphate + 2 H+ + UMP in the periplasm. UDP-N-acetyl-D-glucosamine pyrophosphohydrolase (periplasm) (EC 3.6.1.45), encoded by ushA [b0480].
- N-Acetyl-D-glucosamine 1-phosphate + H2O -> N-Acetyl-D-glucosamine + Phosphate in the periplasm. N-acetyl-D-glucosamine 1-phosphatase (periplasm) (EC 3.1.3.10), no gene assigned.
- H2O + UDPgalactose -> Alpha-D-Galactose 1-phosphate + 2 H+ + UMP in the periplasm. UDPgalactose pyrophosphohydrolase (EC 3.6.1.45), encoded by ushA [b0480].
- Alpha-D-Galactose 1-phosphate + H2O -> D-Galactose + Phosphate in the periplasm. D-galactose 1-phosphatase (EC 3.1.3.94), encoded by agp [b1002].
- H2O + UDPglucose -> D-Glucose 1-phosphate + 2 H+ + UMP in the periplasm. UDPglucose pyrophosphohydrolase (EC 3.6.1.45, 3.6.1.8, 3.6.1.9), encoded by ushA [b0480].
- H2O + UDP-D-glucuronate -> D-Glucuronate 1-phosphate + 2 H+ + UMP in the periplasm. UDP-D-glucuronate pyrophosphohydrolase (periplasm), encoded by ushA [b0480].
- D-Glucuronate 1-phosphate + H2O -> D-Glucuronate + Phosphate in the periplasm. Glucuronate 1-phosphate phosphatase (periplasm), no gene assigned.
- H2O + Uridine -> D-Ribose + Uracil in the cytosol. Uridine hydrolase (EC 3.2.2.3), encoded by rihB [b2162] or rihA [b0651] or rihC [b0030].
- D-Xylose <-> D-Xylulose in the cytosol. Xylose isomerase (EC 5.3.1.5), encoded by xylA [b3565].
- ATP + D-Xylulose -> ADP + H+ + D-Xylulose 5-phosphate in the cytosol. Xylulokinase (EC 2.7.1.17), encoded by araB [b0063] or xylB [b3564].
- Gamma-glutamyl-gamma-butyraldehyde + H2O + NADP+ <-> Gamma-glutamyl-gamma aminobutyric acid + 2 H+ + NADPH in the cytosol. Gamma-glutamyl-gamma aminobutyric acid dehydrogenase (EC 1.2.1.-), encoded by puuC [b1300].
- Gamma-glutamyl-gamma aminobutyric acid + H2O -> 4-Aminobutanoate + L-Glutamate in the cytosol. Gamma-glutamyl-gamma-aminobutyric acid hydrolase (EC 3.5.1.94), encoded by puuD [b1298].
- ATP + L-Glutamate + Putrescine -> ADP + Gamma-glutamyl-putrescine + H+ + Phosphate in the cytosol. Gamma glutamyl putrescine synthase (EC 6.3.1.11), encoded by puuA [b1297].
- Gamma-glutamyl-putrescine + H2O + O2 -> Gamma-glutamyl-gamma-butyraldehyde + Hydrogen peroxide + Ammonium in the cytosol. Gamma glutamyl putrescine oxidase, encoded by puuB [b1301].

Genes: ghrB, mhpA, lyxK, paaJ, idnO, kdsD, gutQ, amyA, malS, bglA, atoD, atoA, acs, murQ, nanA, rihC, nagA, frmA, feaB, puuC, aldB, alsK, rpiB, allC, alsE, uxaA, malQ, nanE, nanK, araA, ulaG, hcaE, hcaF, hcaC, hcaD, rihB, rihA, ygeX, chbF, dgoK, kdgK, dgoA, paaF, dhaK, dhaL, dhaM, ptsH, ptsI, hcaB, mhpB, nfsB, dkgB, dkgA, yiaK, deoC, fumB, ybiV, fucI, fucK, ygbL, fucA, frc, fruK, frlB, frlC, frlD, suhB, aphA, gpsA, nagB, agp, garD, lgoD, dgoD, wcaK, galK, galM, melA, puuD, puuB, puuA, maa, garL, gudX, gudD, gatD, gldA, glcD, glcF, glcE, glpK, idnK, gntK, uxaC, paaH, mak, mhpC, mhpE, hyi, ghrA, idnD, ulaD, sgbH, lacZ, bglX, aldA, fucO, rhaA, mtlD, dmlA, manA, uxuB, mngB, prpD, prpB, prpC, acnB, malZ, malP, scpB, scpA, uxuA, pflA, pflB, grcA, tdcE, mhpD, oxc, paaZ, paaG, paaA, paaB, paaC, paaD, paaE, paaK, pfkA, gph, yqaB, pgm, appA, cpsG, tdcD, scpC, yhfW, deoB, pta, phnN, rbsK, araB, ulaF, sgbE, araD, rhaB, rhaD, srlD, uxaB, ttdA, ttdB, tauD, kbaZ, kbaY, gatZ, gatY, treC, otsB, otsA, treF, treA, glxR, garR, ushA, galE, galT, allD, ulaE, xylA, xylB

Subsystem: Alternate Carbon Metabolism